Cardiolipin Biosynthesis CL(11:0/17:0/i-19:0/i-19:0) (SMP0259463)

Organism: Mus musculus
Category: Metabolite Pathway / Metabolic

Description:
Cardiolipin (CL) is an important component of the inner mitochondrial membrane where it constitutes about 20% of the total lipid composition. It is essential for the optimal function of numerous enzymes that are involved in mitochondrial energy metabolism (Wikipedia). Cardiolipin biosynthesis occurs mainly in the mitochondria, but there also exists an alternative synthesis route for CDP-diacylglycerol that takes place in the endoplasmic reticulum. This second route may supplement this pathway. All membrane-localized enzymes are coloured dark green in the image. First, dihydroxyacetone phosphate (or glycerone phosphate) from glycolysis is used by the cytosolic enzyme glycerol-3-phosphate dehydrogenase [NAD(+)] to synthesize sn-glycerol 3-phosphate. Second, the mitochondrial outer membrane enzyme glycerol-3-phosphate acyltransferase esterifies an acyl-group to the sn-1 position of sn-glycerol 3-phosphate to form 1-acyl-sn-glycerol 3-phosphate (lysophosphatidic acid or LPA). Third, the enzyme 1-acyl-sn-glycerol-3-phosphate acyltransferase converts LPA into phosphatidic acid (PA or 1,2-diacyl-sn-glycerol 3-phosphate) by esterifying an acyl-group to the sn-2 position of the glycerol backbone. PA is then transferred to the inner mitochondrial membrane to continue cardiolipin synthesis. Fourth, magnesium-dependent phosphatidate cytidylyltransferase catalyzes the conversion of PA into CDP-diacylglycerol. Fifth, CDP-diacylglycerol--glycerol-3-phosphate 3-phosphatidyltransferase synthesizes phosphatidylglycerophosphate (PGP). Sixth, phosphatidylglycerophosphatase and protein-tyrosine phosphatase dephosphorylates PGP to form phosphatidylglycerol (PG). Last, cardiolipin synthase catalyzes the synthesis of cardiolipin by transferring a phosphatidyl group from a second CDP-diacylglycerol to PG. It requires a divalent metal cation cofactor.

Reactions among these elements:
1. Dihydroxyacetone phosphate + NADH => Glycerol 3-phosphate + NAD; enzyme: Glycerol-3-phosphate dehydrogenase [NAD(+)], cytoplasmic (Gpd1)

Proteins:
Glycerol-3-phosphate dehydrogenase [NAD(+)], cytoplasmic (Gpd1, P13707); Glycerol-3-phosphate dehydrogenase [NAD(+)], cytoplasmic (Gpd1, Q5DTS5); 1-Acyl-sn-glycerol-3-phosphate acyltransferase epsilon (Agpat5, Q9D1E8); 1-acyl-sn-glycerol-3-phosphate acyltransferase epsilon (Agpat5, Q8CGN6); Phosphatidate cytidylyltransferase 2 (Cds2, Q99L43); Phosphatidate cytidylyltransferase 2 (Cds2, Q6NSU1); CDP-diacylglycerol--glycerol-3-phosphate 3-phosphatidyltransferase, mitochondrial (Pgs1, Q8BHF7); CDP-diacylglycerol--glycerol-3-phosphate 3-phosphatidyltransferase, mitochondrial (Pgs1, Q8R4R7); Phosphatidylglycerophosphatase and protein-tyrosine phosphatase 1 (Ptpmt1, Q66GT5); Phosphatidylglycerophosphatase and protein-tyrosine phosphatase 1 (Ptpmt1, Q9D622); Glycerol-3-phosphate acyltransferase; Cardiolipin synthase

Genes in the diagram:
Gpam, Crls1

Metabolites:
CDP-DG(i-19:0/i-19:0); Coenzyme A; Cytidine monophosphate; Cytidine triphosphate; Dihydroxyacetone phosphate; Glycerol 3-phosphate; Heptadecanoyl-CoA; Hydrogen Ion; NAD; NADH; PG(16:0/16:0); Phosphate; Pyrophosphate; Undecanoyl-CoA; Water

References:
PMID 3027100, PMID 3755721, PMID 3015943, PMID 1721057, PMID 16682971, PMID 16141072